One subsystem of iCre1355_mixo (FarukEfe/McMasterU-iGEM-2025-Modelling), a genome-scale metabolic model of Chlamydomonas reinhardtii: 10 reactions and 13 genes.

- 6-Mercaptopurine + 5-Phospho-alpha-D-ribose 1-diphosphate => 6-Thioinosine-5'-monophosphate + Diphosphate in the cytosol. 6-mercaptopurine phosphoribosyltransferase (EC 2.4.2.8), encoded by Cre17.g708100.t1.2 or Cre04.g217934.t1.1 or Cre08.g358900.t1.2.
- 6-Thioinosine-5'-monophosphate + Nicotinamide adenine dinucleotide + H2O => 6-Thioxanthine 5'-monophosphate + Nicotinamide adenine dinucleotide - reduced + H+ in the cytosol. 6-thioinosine 5'-monophosphate:NAD oxidoreductase (EC 1.1.1.205), encoded by Cre14.g614300.t1.2.
- 6-Thioxanthine 5'-monophosphate + ATP + L-Glutamine + H2O => 6-Thioguanosine monophosphate + AMP + Diphosphate + L-Glutamate + 2 H+ in the cytosol. 6-thioxanthine 5'-monophosphate:L-glutamine amido-ligase (EC 6.3.5.2), encoded by Cre02.g092900.t1.2.
- Thioguanine + 5-Phospho-alpha-D-ribose 1-diphosphate => 6-Thioguanosine monophosphate + Diphosphate in the cytosol. thioguanine phosphoribosyltransferase (EC 2.4.2.8), encoded by Cre17.g708100.t1.2 or Cre04.g217934.t1.1 or Cre08.g358900.t1.2.
- Oxidized flavoprotein (cytochrome P-450) + Nicotinamide adenine dinucleotide phosphate - reduced + H+ <=> Reduced flavoprotein (cytochrome P-450) + Nicotinamide adenine dinucleotide phosphate in the cytosol. cytochrome P-450 reductase, cytosol (EC 1.6.2.4), encoded by Cre01.g039350.t1.2.
- Tegafur + Reduced flavoprotein (cytochrome P-450) + O2 + H+ => 5-Fluorouracil + Succinic aldehyde + Oxidized flavoprotein (cytochrome P-450) + H2O in the cytosol. tegafur monooxygenase, encoded by Cre07.g340850.t1.2 or Cre07.g354400.t1.1 or Cre07.g354450.t1.2.
- 5-Fluorouracil + Nicotinamide adenine dinucleotide phosphate - reduced => 5,6-Dihydro-5-fluorouracil + Nicotinamide adenine dinucleotide phosphate in the cytosol. 5-fluorouracil:NADP oxidoreductase (EC 1.3.1.2), encoded by Cre13.g578750.t1.2.
- 5,6-Dihydro-5-fluorouracil + H2O + H+ => alpha-Fluoro-beta-ureidopropionic acid in the cytosol. 5,6-dihydro-5-fluorouracil amidohydrolase (EC 3.5.2.2), encoded by Cre02.g097000.t1.2.
- alpha-Fluoro-beta-ureidopropionic acid + H2O + H+ => alpha-Fluoro-beta-alanine + CO2 + Ammonium in the cytosol. alpha-fluoro-beta-ureidopropionic acid amidohydrolase (EC 3.5.1.6), encoded by Cre01.g022650.t1.2.
- 5-Fluorouracil + 5-Phospho-alpha-D-ribose 1-diphosphate => 5-Fluorouridine monophosphate + Diphosphate + H+ in the cytosol. 5-fluorouracil phosphoribosyltransferase (EC 2.4.2.10), encoded by Cre01.g048950.t1.2.

Genes: Cre01.g039350.t1.2, Cre02.g097000.t1.2, Cre13.g578750.t1.2, Cre01.g048950.t1.2, Cre17.g708100.t1.2, Cre04.g217934.t1.1, Cre08.g358900.t1.2, Cre14.g614300.t1.2, Cre02.g092900.t1.2, Cre01.g022650.t1.2, Cre07.g340850.t1.2, Cre07.g354400.t1.1, Cre07.g354450.t1.2

Subsystem: Drug metabolism - other enzymes